Murein Recycling in an organism or community that the file does not name
Subsystem of GCF_020709245.1 (pascalaldo/bigg_models_data), a genome-scale metabolic model of an organism or community that the file does not name. It holds 15 reactions and 11 genes.
The model file names no subsystems; reactions are grouped by the subsystem or pathway that their identifiers have in BiGG, VMH, KEGG or MetaCyc, so a group may be only a fragment of its pathway.

- N-Acetyl-D-glucosamine + ATP => N-Acetyl-D-glucosamine 6-phosphate + ADP + H+ in the cytosol. N-acetylglucosamine kinase (EC 2.7.1.59), encoded by CLOINNGCF_020709245_03625.
- D-Alanyl-D-alanine + H2O => 2 D-Alanine in the cytosol. D-alanine-D-alanine dipeptidase (EC 3.4.13.22), encoded by CLOINNGCF_020709245_09235.
- L-alanine-L-glutamate + H2O => L-Alanine + L-Glutamate in the cytosol. L-alanyl-gamma-L-glutamate peptidase (EC 3.4.13.18), encoded by CLOINNGCF_020709245_09220.
- H2O + Two disacharide linked murein units, pentapeptide crosslinked tetrapeptide (A2pm->D-ala) (middle of chain) => Two linked disacharide pentapeptide and tetrapeptide murein units (uncrosslinked, middle of chain) in the periplasm. Murein D,D-endopeptidase (murein5px4p) (periplasm), encoded by CLOINNGCF_020709245_05315 or CLOINNGCF_020709245_08485.
- H2O + Three disacharide linked murein units (tetrapeptide crosslinked tetrapeptide (A2pm->D-ala) & tetrapeptide corsslinked tetrapeptide (A2pm->D-ala)) (middle of chain) => Three disacharide linked murein units (tetrapeptide crosslinked tetrapeptide (A2pm->D-ala), one uncrosslinked tetrapaptide) (middle of chain) in the periplasm. Murein D,D-endopeptidase (murein4px4px4p) (periplasm), encoded by CLOINNGCF_020709245_05315 or CLOINNGCF_020709245_08485.
- Three disacharide linked murein units (tetrapeptide crosslinked tetrapeptide (A2pm->D-ala), one uncrosslinked tetrapaptide) (middle of chain) => N-Acetyl-D-glucosamine(anhydrous)N-Acetylmuramyl-tetrapeptide + Two disacharide linked murein units, tetrapeptide corsslinked tetrapeptide (A2pm->D-ala) (middle of chain) in the periplasm. Murein lytic transglycosylase (murein4px4p4p) (periplasm), no gene assigned.
- N-Acetyl-D-glucosamine(anhydrous)N-Acetylmuramyl-tetrapeptide + H2O => L-alanine-D-glutamate-meso-2,6-diaminoheptanedioate-D-alanine + N-Acetyl-D-glucosamine(anhydrous)N-Acetylmuramic acid in the periplasm. N-Acetyl-D-glucosamine(anhydrous)N-Acetylmuramyl-tetrapeptide amidase (periplasm), encoded by CLOINNGCF_020709245_21360.
- L-alanine-D-glutamate-meso-2,6-diaminoheptanedioate-D-alanine [periplasm] + ATP [cytosol] + H2O [cytosol] => L-alanine-D-glutamate-meso-2,6-diaminoheptanedioate-D-alanine [cytosol] + ADP [cytosol] + H+ [cytosol] + Phosphate [cytosol]. Tetrapeptide (LalaDgluMdapDala) transport via ABC system (periplasm), encoded by CLOINNGCF_020709245_03450 or (CLOINNGCF_020709245_05470 and CLOINNGCF_020709245_05480 and CLOINNGCF_020709245_05485) or (CLOINNGCF_020709245_05470 and CLOINNGCF_020709245_05480 and CLOINNGCF_020709245_05485 and CLOINNGCF_020709245_15525).
- L-alanine-D-glutamate-meso-2,6-diaminoheptanedioate-D-alanine + H2O => L-alanine-D-glutamate-meso-2,6-diaminoheptanedioate + D-Alanine in the cytosol. Tetrapeptide L,D-carboxypeptidase, no gene assigned.
- L-alanine-D-glutamate-meso-2,6-diaminoheptanedioate + ATP + UDP-N-acetylmuramate => ADP + H+ + Phosphate + UDP-N-acetylmuramoyl-L-alanyl-D-gamma-glutamyl-meso-2,6-diaminopimelate in the cytosol. UDP-N-acetylmuramate:L-alanyl-gamma-D-glutamyl-meso-diaminopimelate ligase, no gene assigned.
- H2O + Two disacharide linked murein units, tetrapeptide corsslinked tetrapeptide (A2pm->D-ala) (middle of chain) => Two linked disacharide tetrapeptide murein units (uncrosslinked, middle of chain) in the periplasm. Murein D,D-endopeptidase (murein4px4p) (periplasm), encoded by CLOINNGCF_020709245_05315 or CLOINNGCF_020709245_08485.
- H2O + Two disacharide linked murein units, pentapeptide corsslinked tripeptide (A2pm->A2pm) (middle of chain) => Two linked disacharide pentapeptide and tripeptide murein units (uncrosslinked, middle of chain) in the periplasm. Murein L,D-endopeptidase (murein5px3p) (periplasm), no gene assigned.
- Two linked disacharide tetrapeptide and tripeptide murein units (uncrosslinked, middle of chain) => N-Acetyl-D-glucosamine(anhydrous)N-Acetylmuramyl-tripeptide + N-Acetyl-D-glucosamine(anhydrous)N-Acetylmuramyl-tetrapeptide in the periplasm. Murein lytic transglycosylase (murein4p3p) (periplasm), no gene assigned.
- N-Acetyl-D-glucosamine(anhydrous)N-Acetylmuramyl-tripeptide + H2O => L-alanine-D-glutamate-meso-2,6-diaminoheptanedioate + N-Acetyl-D-glucosamine(anhydrous)N-Acetylmuramic acid in the periplasm. N-Acetyl-D-glucosamine(anhydrous)N-Acetylmuramyl-tripeptide amidase (periplasm), encoded by CLOINNGCF_020709245_21360.
- L-alanine-D-glutamate-meso-2,6-diaminoheptanedioate [periplasm] + ATP [cytosol] + H2O [cytosol] => L-alanine-D-glutamate-meso-2,6-diaminoheptanedioate [cytosol] + ADP [cytosol] + H+ [cytosol] + Phosphate [cytosol]. Tripeptide (LalaDgluMdap) transport via ABC system (periplasm), encoded by CLOINNGCF_020709245_03450 or (CLOINNGCF_020709245_05470 and CLOINNGCF_020709245_05480 and CLOINNGCF_020709245_05485) or (CLOINNGCF_020709245_05470 and CLOINNGCF_020709245_05480 and CLOINNGCF_020709245_05485 and CLOINNGCF_020709245_15525).

Genes: CLOINNGCF_020709245_03450, CLOINNGCF_020709245_05470, CLOINNGCF_020709245_05480, CLOINNGCF_020709245_05485, CLOINNGCF_020709245_15525, CLOINNGCF_020709245_03625, CLOINNGCF_020709245_21360, CLOINNGCF_020709245_09235, CLOINNGCF_020709245_09220, CLOINNGCF_020709245_05315, CLOINNGCF_020709245_08485